A KEGG organism pathway
Organism: Pedobacter aquae (Prokaryotes > Bacteria > Bacteroidota > Pedobacter)
Derived from the reference map by orthology, which does not show that the pathway is active here.

Reaction sequence 1
(1) D-Fructose 6-phosphate <=> D-Mannose 6-phosphate. D-Mannose 6-phosphate <=> D-Fructose 6-phosphate (R00772, EC 5.3.1.8). Catalysed by mannose-6-phosphate isomerase: FYC62_07600, FYC62_09615.
(2) D-Mannose 6-phosphate <=> D-Mannose 1-phosphate (R01818, EC 5.4.2.8). Catalysed by phosphomannomutase: glmM (FYC62_03000), glmM (FYC62_06840).
(3) D-Mannose 1-phosphate => GDP-mannose. GTP + D-Mannose 1-phosphate <=> Diphosphate + GDP-mannose (R00885, EC 2.7.7.13). Catalysed by mannose-1-phosphate guanylyltransferase: FYC62_05300.
(4) GDP-mannose => GDP-4-dehydro-6-deoxy-D-mannose. GDP-mannose <=> GDP-4-dehydro-6-deoxy-D-mannose + H2O (R00888, EC 4.2.1.47). Catalysed by GDPmannose 4,6-dehydratase: gmd (FYC62_11690).
(5) GDP-4-dehydro-6-deoxy-D-mannose => GDP-4-amino-4,6-dideoxy-alpha-D-mannose. GDP-4-amino-4,6-dideoxy-alpha-D-mannose + 2-Oxoglutarate <=> GDP-4-dehydro-6-deoxy-D-mannose + L-Glutamate (R10460, EC 2.6.1.102). Catalysed by perosamine synthetase: FYC62_11670.

Reaction sequence 2
(1) D-Ribulose 5-phosphate => D-Arabinose 5-phosphate. D-Arabinose 5-phosphate <=> D-Ribulose 5-phosphate (R01530, EC 5.3.1.13). Catalysed by arabinose-5-phosphate isomerase: FYC62_05305.
(2) D-Arabinose 5-phosphate => 3-Deoxy-D-manno-octulosonate 8-phosphate. 3-Deoxy-D-manno-octulosonate 8-phosphate + Orthophosphate <=> Phosphoenolpyruvate + D-Arabinose 5-phosphate + H2O (R03254, EC 2.5.1.55). Catalysed by 2-dehydro-3-deoxyphosphooctonate aldolase (KDO 8-P synthase): kdsA (FYC62_05315).
(3) 3-Deoxy-D-manno-octulosonate 8-phosphate => 3-Deoxy-D-manno-octulosonate. 3-Deoxy-D-manno-octulosonate 8-phosphate + H2O <=> 3-Deoxy-D-manno-octulosonate + Orthophosphate (R03350, EC 3.1.3.45). Catalysed by 3-deoxy-D-manno-octulosonate 8-phosphate phosphatase (KDO 8-P phosphatase): FYC62_03330.
(4) 3-Deoxy-D-manno-octulosonate => CMP-3-deoxy-D-manno-octulosonate. CTP + 3-Deoxy-D-manno-octulosonate <=> Diphosphate + CMP-3-deoxy-D-manno-octulosonate (R03351, EC 2.7.7.38). Catalysed by 3-deoxy-manno-octulosonate cytidylyltransferase (CMP-KDO synthetase): kdsB (FYC62_07315).

Reaction sequence 3
(1) D-Glucose 1-phosphate => dTDP-glucose. dTTP + D-Glucose 1-phosphate <=> Diphosphate + dTDP-glucose (R02328, EC 2.7.7.24). Catalysed by glucose-1-phosphate thymidylyltransferase: rfbA (FYC62_11700).
(2) dTDP-glucose => dTDP-4-oxo-6-deoxy-D-glucose. dTDP-glucose <=> dTDP-4-oxo-6-deoxy-D-glucose + H2O (R06513, EC 4.2.1.46). Catalysed by dTDP-glucose 4,6-dehydratase: rfbB (FYC62_10415), FYC62_10425.
(3) dTDP-4-oxo-6-deoxy-D-glucose <=> dTDP-4-dehydro-beta-L-rhamnose (R06514, EC 5.1.3.13). Catalysed by dTDP-4-dehydrorhamnose 3,5-epimerase: rfbC (FYC62_15920).
(4) dTDP-4-dehydro-beta-L-rhamnose => dTDP-L-rhamnose. dTDP-L-rhamnose + NADP+ <=> dTDP-4-dehydro-beta-L-rhamnose + NADPH + H+ (R02777, EC 1.1.1.133). Catalysed by dTDP-4-dehydrorhamnose reductase: FYC62_06730, FYC62_09940.

Reaction sequence 4
(1) UDP-N,N'-diacetylbacillosamine => 2,4-Diacetamido-2,4,6-trideoxy-D-mannopyranose. UDP-N,N'-diacetylbacillosamine + H2O <=> UDP + 2,4-Diacetamido-2,4,6-trideoxy-D-mannopyranose (R10187, EC 3.2.1.184). Catalysed by GDP/UDP-N,N'-diacetylbacillosamine 2-epimerase (hydrolysing): neuC (FYC62_11655).
(2) 2,4-Diacetamido-2,4,6-trideoxy-D-mannopyranose => N,N'-Diacetyllegionaminate. 2,4-Diacetamido-2,4,6-trideoxy-D-mannopyranose + Phosphoenolpyruvate + H2O <=> N,N'-Diacetyllegionaminate + Orthophosphate (R10304, EC 2.5.1.101). Catalysed by N,N'-diacetyllegionaminate synthase: neuB (FYC62_11660).
(3) N,N'-Diacetyllegionaminate => CMP-N,N'-diacetyllegionaminate. CTP + N,N'-Diacetyllegionaminate <=> CMP-N,N'-diacetyllegionaminate + Diphosphate (R10182, EC 2.7.7.82). Catalysed by CMP-N,N'-diacetyllegionaminic acid synthase: FYC62_11645.

Reaction sequence 5
(1) alpha-D-Galactose => alpha-D-Galactose 1-phosphate. ATP + alpha-D-Galactose <=> ADP + alpha-D-Galactose 1-phosphate (R01092, EC 2.7.1.6). Catalysed by galactokinase: galK (FYC62_04655).
(2) alpha-D-Galactose 1-phosphate => UDP-alpha-D-galactose. UDP-glucose + alpha-D-Galactose 1-phosphate <=> D-Glucose 1-phosphate + UDP-alpha-D-galactose (R00955, EC 2.7.7.12). Catalysed by UDPglucose--hexose-1-phosphate uridylyltransferase: FYC62_04650.

Reaction sequence 6 (genes listed for only part of it)
(1) D-Fructose 6-phosphate => D-Glucosamine 6-phosphate. L-Glutamine + D-Fructose 6-phosphate <=> L-Glutamate + D-Glucosamine 6-phosphate (R00768, EC 2.6.1.16). Catalysed by glutamine---fructose-6-phosphate transaminase (isomerizing): glmS (FYC62_14290).
(2) D-Glucosamine 6-phosphate => alpha-D-Glucosamine 1-phosphate. Reaction R02060. No gene is listed for this step.
(3) alpha-D-Glucosamine 1-phosphate => N-Acetyl-alpha-D-glucosamine 1-phosphate. Reaction R05332. No gene is listed for this step.
(4) N-Acetyl-alpha-D-glucosamine 1-phosphate => UDP-N-acetyl-alpha-D-glucosamine. Reaction R00416. No gene is listed for this step.
(5) UDP-N-acetyl-alpha-D-glucosamine => UDP-N-acetyl-3-(1-carboxyvinyl)-D-glucosamine. Phosphoenolpyruvate + UDP-N-acetyl-alpha-D-glucosamine <=> UDP-N-acetyl-3-(1-carboxyvinyl)-D-glucosamine + Orthophosphate (R00660, EC 2.5.1.7). Catalysed by UDP-N-acetylglucosamine 1-carboxyvinyltransferase: murA (FYC62_05230).
(6) UDP-N-acetyl-3-(1-carboxyvinyl)-D-glucosamine => UDP-N-acetylmuramate. UDP-N-acetylmuramate + NAD+ <=> UDP-N-acetyl-3-(1-carboxyvinyl)-D-glucosamine + NADH + H+ (R03191, EC 1.3.1.98). Catalysed by UDP-N-acetylmuramate dehydrogenase: murB (FYC62_10820). Alternatively: UDP-N-acetylmuramate + NADP+ <=> UDP-N-acetyl-3-(1-carboxyvinyl)-D-glucosamine + NADPH + H+ (R03192, EC 1.3.1.98). Catalysed by UDP-N-acetylmuramate dehydrogenase: murB.

Reaction sequence 7 (genes listed for only part of it)
(1) UDP-N-acetyl-alpha-D-glucosamine => UDP-N-acetyl-2-amino-2-deoxy-D-glucuronate. UDP-N-acetyl-alpha-D-glucosamine + 2 NAD+ + H2O <=> UDP-N-acetyl-2-amino-2-deoxy-D-glucuronate + 2 NADH + 2 H+ (R00421, EC 1.1.1.136). Catalysed by UDP-N-acetyl-D-glucosamine/UDP-N-acetyl-D-galactosamine dehydrogenase: FYC62_11720.
(2) UDP-N-acetyl-2-amino-2-deoxy-D-glucuronate => UDP-2-acetamido-2-deoxy-alpha-D-ribo-hex-3-uluronate. UDP-N-acetyl-2-amino-2-deoxy-D-glucuronate + NAD+ <=> UDP-2-acetamido-2-deoxy-alpha-D-ribo-hex-3-uluronate + NADH + H+ (R10140, EC 1.1.1.335). Catalysed by UDP-N-acetyl-2-amino-2-deoxyglucuronate dehydrogenase: FYC62_11505.
(3) UDP-2-acetamido-2-deoxy-alpha-D-ribo-hex-3-uluronate => UDP-2-acetamido-3-amino-2,3-dideoxy-alpha-D-glucuronate. UDP-2-acetamido-2-deoxy-alpha-D-ribo-hex-3-uluronate + L-Glutamate <=> UDP-2-acetamido-3-amino-2,3-dideoxy-alpha-D-glucuronate + 2-Oxoglutarate (R10141, EC 2.6.1.98). Catalysed by UDP-2-acetamido-2-deoxy-ribo-hexuluronate aminotransferase: FYC62_11715.
(4) UDP-2-acetamido-3-amino-2,3-dideoxy-alpha-D-glucuronate => UDP-2,3-diacetamido-2,3-dideoxy-alpha-D-glucuronate. Acetyl-CoA + UDP-2-acetamido-3-amino-2,3-dideoxy-alpha-D-glucuronate <=> CoA + UDP-2,3-diacetamido-2,3-dideoxy-alpha-D-glucuronate (R10100, EC 2.3.1.201). Catalysed by UDP-2-acetamido-3-amino-2,3-dideoxy-glucuronate N-acetyltransferase: FYC62_11710.
(5) UDP-2,3-diacetamido-2,3-dideoxy-alpha-D-glucuronate => UDP-2,3-diacetamido-2,3-dideoxy-alpha-D-mannuronate. Reaction R09600. No gene is listed for this step.

Reaction sequence 8 (genes listed for only part of it)
(1) alpha-D-Glucose => alpha-D-Glucose 6-phosphate. Polyphosphate + alpha-D-Glucose <=> Polyphosphate + alpha-D-Glucose 6-phosphate (R02189, EC 2.7.1.63). Catalysed by polyphosphate glucokinase: FYC62_13640.
(2) alpha-D-Glucose 6-phosphate => D-Glucose 1-phosphate. D-Glucose 1-phosphate <=> alpha-D-Glucose 6-phosphate (R00959, EC 5.4.2.2). Catalysed by phosphoglucomutase: FYC62_05535.
(3) D-Glucose 1-phosphate => UDP-glucose. Reaction R00289. No gene is listed for this step.

Further reactions
D-glycero-beta-D-manno-Heptose 1,7-bisphosphate => D-glycero-beta-D-manno-Heptose 1-phosphate. D-glycero-beta-D-manno-Heptose 1,7-bisphosphate + H2O <=> D-glycero-beta-D-manno-Heptose 1-phosphate + Orthophosphate (R05647, EC 3.1.3.82). Catalysed by D-glycero-D-manno-heptose 1,7-bisphosphate phosphatase: FYC62_04165.
CDP-3,6-dideoxy-D-glucose <=> CDP-3,6-dideoxy-D-mannose (R04266, EC 5.1.3.10). Catalysed by CDP-paratose 2-epimerase: FYC62_06320.
D-glycero-alpha-D-manno-Heptose 1,7-bisphosphate => D-glycero-alpha-D-manno-Heptose 1-phosphate. D-glycero-alpha-D-manno-Heptose 1,7-bisphosphate + H2O <=> D-glycero-alpha-D-manno-Heptose 1-phosphate + Orthophosphate (R09771, EC 3.1.3.83). Catalysed by D-glycero-D-manno-heptose 1,7-bisphosphate phosphatase: FYC62_04165.
UDP-N-acetyl-D-galactosamine => UDP-N-acetyl-D-galactosaminuronic acid. UDP-N-acetyl-D-galactosamine + 2 NAD+ + H2O <=> UDP-N-acetyl-D-galactosaminuronic acid + 2 NADH + 2 H+ (R06894, EC 1.1.1.-). Catalysed by UDP-N-acetyl-D-glucosamine/UDP-N-acetyl-D-galactosamine dehydrogenase: FYC62_11720.
1,6-Anhydro-N-acetyl-beta-muramate => N-Acetylmuramic acid 6-phosphate. ATP + 1,6-Anhydro-N-acetyl-beta-muramate + H2O <=> ADP + N-Acetylmuramic acid 6-phosphate (R12755, EC 2.7.1.170). Catalysed by anhydro-N-acetylmuramic acid kinase: FYC62_14460.
UDP-glucose => UDP-glucuronate. UDP-glucose + H2O + 2 NAD+ <=> UDP-glucuronate + 2 NADH + 2 H+ (R00286, EC 1.1.1.22). Catalysed by UDPglucose 6-dehydrogenase: FYC62_10430.
GDP-4-dehydro-6-deoxy-D-mannose => GDP-L-fucose. GDP-L-fucose + NADP+ <=> GDP-4-dehydro-6-deoxy-D-mannose + NADPH + H+ (R05692, EC 1.1.1.271). Catalysed by GDP-L-fucose synthase: FYC62_12375.
UDP-glucose <=> UDP-alpha-D-galactose (R00291, EC 5.1.3.2). Catalysed by UDP-glucose 4-epimerase: galE (FYC62_06835), galE (FYC62_10420).
D-Glucose 1-phosphate => ADP-glucose. ATP + D-Glucose 1-phosphate <=> Diphosphate + ADP-glucose (R00948, EC 2.7.7.27). Catalysed by glucose-1-phosphate adenylyltransferase: FYC62_12335.
dTDP-6-deoxy-beta-L-talose <=> dTDP-L-rhamnose (R10279, EC 5.1.3.25). Catalysed by dTDP-L-rhamnose 4-epimerase: FYC62_06310.
alpha-D-Glucose 6-phosphate <=> D-Fructose 6-phosphate (R13199, EC 5.3.1.9). Catalysed by glucose-6-phosphate isomerase: FYC62_16145.
D-Fructose => D-Fructose 6-phosphate. ATP + D-Fructose <=> ADP + D-Fructose 6-phosphate (R00760, EC 2.7.1.4). Catalysed by fructokinase: FYC62_02625, FYC62_16575.

This pathway is Biosynthesis of nucleotide sugars - Pedobacter aquae.
KEGG pathway pej01250
Class: Pathway map

Modules complete in this genome
CMP-KDO biosynthesis, ribulose-5P => CMP-KDO (M00063)
UDP-Gal biosynthesis, Gal => UDP-Gal (M00554)
dTDP-L-Rha biosynthesis, Glc-1P => dTDP-L-Rha (M00793)
GDP-L-Fuc biosynthesis, GDP-Man => GDP-L-Fuc (M01016)
GDP-D-Rha4N biosynthesis, Fru-6P => GDP-D-Rha4N (M01006)
CMP-Leg5Ac7Ac biosynthesis, UDP-BacNAc4NAc => CMP-Leg5Ac7Ac (M01011)
GDP-Man biosynthesis, Fru-6P => GDP-Man (M01000)
